Sulfur metabolism in Leptolyngbya sp. PCC 7376
Subsystem of Path2Models BMID000000142119, a genome-scale metabolic model of Leptolyngbya sp. PCC 7376. It holds 11 reactions and 8 genes.
The model assigns no subsystems; reactions are grouped by the KEGG pathway of their KEGG reaction, so a group may be only a fragment of its pathway. Arrows are two-way because the pipeline did not curate directions.

1. O3-acetyl-L-serine:hydrogen-sulfide 2-amino-2-carboxyethyltransferase, EC 2.5.1.47, 2.5.1.49, 2.5.1.65, 4.2.99.8
   acetate + L-cysteine zwitterion <=> O-acetyl-L-serine zwitterion + hydrogen sulfide  (intracellular)
   Genes: Lepto7376_0280 or Lepto7376_2795
   KEGG R00897

2. acetyl-CoA:L-serine O-acetyltransferase, EC 2.3.1.30
   CoA + O-acetyl-L-serine zwitterion <=> acetyl-CoA(4-) + L-serine  (intracellular)
   Genes: Lepto7376_3284
   KEGG R00586

3. hydrogen-sulfide:NADP+ oxidoreductase, EC 1.8.1.2, 1.8.2.2
   3 H2O + 3 NADP(+) + hydrogen sulfide <=> 3 H(+) + 3 NADPH + HSO(3)(-)  (intracellular)
   Genes: Lepto7376_3857
   KEGG R00858

4. adenosine 3',5'-bisphosphate,sulfite:oxidized-thioredoxin oxidoreductase (3'-phosphoadenosine-5'-phosphosulfate -forming), EC 1.8.4.8
   H(+) + thioredoxin disulfide + adenosine 3',5'-bisphosphate + HSO(3)(-) <=> thioredoxin + 3'-phosphoadenosine-5'-phosphosulfate  (intracellular)
   Genes: Lepto7376_2881
   KEGG R02021

5. ATP:adenylylsulfate 3'-phosphotransferase, EC 2.7.1.25
   H(+) + 3'-phosphoadenosine-5'-phosphosulfate + ADP <=> adenosine 5'-phosphosulfate + ATP  (intracellular)
   Genes: Lepto7376_4223 or Lepto7376_0498
   KEGG R00509

6. ATP:sulfate adenylyltransferase, EC 2.7.7.4
   H(+) + ATP + sulfate <=> diphosphate(3-) + adenosine 5'-phosphosulfate  (intracellular)
   Genes: Lepto7376_1987
   KEGG R00529

7. 3'-Phospho-5'-adenylyl sulfate 3'-phosphohydrolase, EC 3.1.3.7
   H2O + 3'-phosphoadenosine-5'-phosphosulfate <=> adenosine 5'-phosphosulfate + phosphate  (intracellular)
   Genes: Lepto7376_0498 or Lepto7376_4223
   KEGG R00508

8. ADP:sulfate adenylyltransferase, EC 2.7.7.5
   H(+) + sulfate + ADP <=> adenosine 5'-phosphosulfate + phosphate  (intracellular)
   Genes: Lepto7376_1987
   KEGG R00530

9. Adenylylsulfate sulfohydrolase, EC 3.6.2.1
   H2O + adenosine 5'-phosphosulfate <=> 2 H(+) + AMP + sulfate  (intracellular)
   Genes: Lepto7376_1987
   KEGG R00531

10. Hydrogen-sulfide:ferredoxin oxidoreductase, EC 1.8.7.1
   8 H(+) + 3 reduced ferredoxin + HSO(3)(-) <=> 3 oxidized ferredoxin + 3 H2O + hydrogen sulfide  (intracellular)
   Genes: Lepto7376_3857
   KEGG R00859

11. hydrogen-sulfide:acceptor oxidoreductase, EC 1.8.99.1
   3 H2O + hydrogen sulfide + an oxidized electron acceptor <=> 6 H(+) + AH2 + HSO(3)(-)  (intracellular)
   Genes: Lepto7376_3857
   KEGG R00861

Genes: Lepto7376_1987, Lepto7376_4223, Lepto7376_0498, Lepto7376_0280, Lepto7376_2795, Lepto7376_3284, Lepto7376_2881, Lepto7376_3857